KBase model GCF_000400935.1: Tryptophan metabolism
Organism: Spiroplasma chrysopicola DF-1
3 reactions.
The model file names no subsystems; reactions are grouped by the subsystem or pathway that their identifiers have in BiGG, VMH, KEGG or MetaCyc, so a group may be only a fragment of its pathway.

1. L-Kynurenine hydrolase, EC 3.7.1.3
   L-Alanine + H+ + Anthranilate => H2O + L-Kynurenine  (cytosol)
   KEGG R00987

2. N-Formyl-L-kynurenine amidohydrolase, EC 3.5.1.9
   Formate + H+ + L-Kynurenine => H2O + N-Formylkynurenine  (cytosol)
   KEGG R01959

3. L-tryptophan:oxygen 2,3-oxidoreductase (decyclizing), EC 1.13.11.11, 1.13.11.52
   N-Formylkynurenine => O2 + L-Tryptophan  (cytosol)
   KEGG R00678